C20 prostanoid biosynthesis in an organism or community that the file does not name
Subsystem of L_lactis_310 (DriesClose/Validation-PaRMMoSaHN), a genome-scale metabolic model of an organism or community that the file does not name. It holds 3 reactions and 4 genes.

- NADP + PGF2a <=> H+ + NADPH + Dinoprostone in the cytosol. (5Z,13E)-(15S)-9alpha,11alpha,15-trihydroxyprosta-5,13-dienoate:NADP+ 9-oxidoreductase (EC 1.1.1.189), encoded by MAHDIM_01020. KEGG R02581; MetaNetX MNXR107593.
- NADP + PGF2a <=> H+ + NADPH + Prostaglandin D2 in the cytosol. (5Z,13E)-(15S)-9alpha,11alpha,15-trihydroxyprosta-5,13-dienoate:NADP+ 11-oxidoreductase (EC 1.1.1.188), encoded by MAHDIM_01965 or MAHDIM_02315 or MAHDIM_10890. KEGG R02684; MetaNetX MNXR107666.
- NADP + 11-epi-PGF2a <=> H+ + NADPH + Prostaglandin D2 in the cytosol. 11-epi-Prostaglandin F2alpha:NADP+ 11-oxidoreductase (EC 1.1.1.188), encoded by MAHDIM_01965 or MAHDIM_02315 or MAHDIM_10890. KEGG R02799; MetaNetX MNXR107731.